One subsystem of GintestinalisAssemblageEP15 (maureencarey/paradigm), a genome-scale metabolic model of an organism or community that the file does not name: 9 reactions and 6 genes.
The model file names no subsystems; reactions are grouped by the subsystem or pathway that their identifiers have in BiGG, VMH, KEGG or MetaCyc, so a group may be only a fragment of its pathway.

1. Ureidoglycolate hydrolase, EC 3.5.3.19, 3.5.1.116
   H2O + 2 H+ + (-)-Ureidoglycolate → CO2 + Glyoxylate + 2 Ammonium  (cytoplasm)
   Genes: GLP15_2543-t26_1-p1

2. Nitric oxide reductase (rubredoxin)
   2 H+ + 2 Nitric oxide + 2 Rubredoxin reduced → H2O + Nitrous oxide + 2 Rubredoxin oxidized  (cytoplasm)
   Genes: GLP15_4022-t26_1-p1

3. Nitrous oxide reductase (nadh), EC 1.7.99.6
   H+ + Nitrous oxide + Nicotinamide adenine dinucleotide - reduced → H2O + Nitrogen + Nicotinamide adenine dinucleotide  (cytoplasm)
   Genes: GLP15_935-t26_1-p1

4. Nitric oxide dioxygenase, EC 1.14.12.17
   Nicotinamide adenine dinucleotide - reduced + 2 Nitric oxide + 2 O2 → H+ + Nicotinamide adenine dinucleotide + 2 Nitrate  (cytoplasm)
   Genes: GLP15_347-t26_1-p1

5. Nitric oxide dioxygenase, EC 1.14.12.17
   Nicotinamide adenine dinucleotide phosphate - reduced + 2 Nitric oxide + 2 O2 → H+ + Nicotinamide adenine dinucleotide phosphate + 2 Nitrate  (cytoplasm)
   Genes: GLP15_347-t26_1-p1

6. Nitrite reductase (NADPH), EC 1.7.1.4
   4 H+ + 3 Nicotinamide adenine dinucleotide phosphate - reduced + Nitrite → H2O + 3 Nicotinamide adenine dinucleotide phosphate + Ammonium hydroxide  (cytoplasm)
   Genes: GLP15_3050-t26_1-p1

7. Carbamate kinase, EC 2.7.2.2
   ATP + CO2 + Ammonium → ADP + Carbamoyl phosphate + 2 H+  (cytoplasm)
   Genes: GLP15_766-t26_1-p1

8. NADH:flavorubredoxin oxidoreductase, EC 1.7.1.14
   H+ + Nicotinamide adenine dinucleotide - reduced + 2 Nitric oxide → H2O + Nitrous oxide + Nicotinamide adenine dinucleotide  (cytoplasm)
   Genes: (GLP15_3050-t26_1-p1 and GLP15_4022-t26_1-p1) or GLP15_4022-t26_1-p1

9. Nitrite reductase (NADH)
   4 H+ + 3 Nicotinamide adenine dinucleotide - reduced + Nitrite → H2O + 3 Nicotinamide adenine dinucleotide + Ammonium hydroxide  (cytoplasm)
   Genes: GLP15_3050-t26_1-p1

Genes: GLP15_2543-t26_1-p1, GLP15_935-t26_1-p1, GLP15_4022-t26_1-p1, GLP15_347-t26_1-p1, GLP15_3050-t26_1-p1, GLP15_766-t26_1-p1

Subsystem: Nitrogen metabolism